One subsystem of Path2Models BMID000000140465, a genome-scale metabolic model of Aggregatibacter aphrophilus (strain NJ8700): 14 reactions and 16 genes.
The model assigns no subsystems; reactions are grouped by the KEGG pathway of their KEGG reaction, so a group may be only a fragment of its pathway. Arrows are two-way because the pipeline did not curate directions.

1. D-glyceraldehyde-3-phosphate aldose-ketose-isomerase, EC 5.3.1.1
   glycerone phosphate <-> D-glyceraldehyde 3-phosphate  (intracellular)
   Genes: NT05HA_0090 or MetaCyc_GHVL_90_MONOMER

2. 1D-myo-Inositol 4-phosphate phosphohydrolase, EC 3.1.3.25
   H2O + 1D-myo-inositol 4-phosphate(2-) <-> myo-inositol + phosphate  (intracellular)
   Genes: NT05HA_1198 or NT05HA_1316

3. 1D-myo-Inositol 3-phosphate phosphohydrolase, EC 3.1.3.25
   H2O + 1D-myo-inositol 3-phosphate(2-) <-> myo-inositol + phosphate  (intracellular)
   Genes: NT05HA_1198 or NT05HA_1316 or MetaCyc_GHVL_1164_MONOMER or MetaCyc_GHVL_1281_MONOMER

4. myo-Inositol:NAD+ 2-oxidoreductase, EC 1.1.1.18
   H(+) + NADH(2-) + 2,4,6/3,5-pentahydroxycyclohexanone <-> myo-inositol + NAD(+)  (intracellular)
   Genes: NT05HA_1322

5. 1D-myo-Inositol 1-phosphate phosphohydrolase, EC 3.1.3.25
   H2O + 1D-myo-inositol 1-phosphate(2-) <-> myo-inositol + phosphate  (intracellular)
   Genes: NT05HA_1198 or NT05HA_1316

6. 3-Oxopropanoate:NAD+ oxidoreductase (decarboxylating, CoA-acetylating), EC 1.2.1.-, 1.2.1.18, 1.2.1.27
   CoA + 3-oxopropanoate + NAD(+) <-> NADH(2-) + CO(2) + acetyl-CoA(4-)  (intracellular)
   Genes: NT05HA_1314 or MetaCyc_GHVL_1279_MONOMER

7. 3-Oxopropanoate:NADP+ oxidoreductase (decarboxylating, CoA-acetylating), EC 1.2.1.-, 1.2.1.18
   CO(2) + acetyl-CoA(4-) + NADPH <-> CoA + 3-oxopropanoate + NADP(+)  (intracellular)
   Genes: NT05HA_1314 or MetaCyc_GHVL_1285_MONOMER

8. 2-Deoxy-5-keto-D-gluconic acid 6-phosphate Dihydroxyacetone phosphate-lyase, EC 4.1.2.13, 4.1.2.29
   3-oxopropanoate + glycerone phosphate <-> 6-phosphonato-5-dehydro-2-deoxy-D-gluconate(3-)  (intracellular)
   Genes: MetaCyc_GHVL_1685_MONOMER

9. ATP:5-dehydro-2-deoxy-D-gluconate 6-phosphotransferase, EC 2.7.1.92
   H(+) + 6-phosphonato-5-dehydro-2-deoxy-D-gluconate(3-) + ADP <-> 5-dehydro-2-deoxy-D-gluconate + ATP  (intracellular)
   Genes: NT05HA_1319 or MetaCyc_GHVL_1284_MONOMER

10. 5-Deoxy-glucuranate isomerase, EC 5.3.1.-, 5.3.1.n1
   5-dehydro-2-deoxy-D-gluconate <-> 5-deoxy-D-glucuronate  (intracellular)
   Genes: NT05HA_1317

11. 3D-(3,5/4)-Trihydroxycyclohexane-1,2-dione acylhydrolase (decyclizing), EC 3.7.1.-, 3.7.1.n2
   H(+) + 3D-3,5/4-trihydroxycyclohexane-1,2-dione + H2O <-> H(+) + 5-deoxy-D-glucuronate  (intracellular)
   Genes: NT05HA_1320

12. D-chiro-inositol:NAD+ oxidoreductase, EC 1.1.1.18, 1.1.1.n6
   H(+) + NADH(2-) + 2D-2,3,5/4,6-pentahydroxycyclohexanone <-> 1D-chiro-inositol + NAD(+)  (intracellular)
   Genes: NT05HA_1322

13. 2,4,6/3,5-Pentahydroxycyclohexanone hydro-lyase, EC 4.2.1.44
   H(+) + 3D-3,5/4-trihydroxycyclohexane-1,2-dione + H2O <-> 2,4,6/3,5-pentahydroxycyclohexanone  (intracellular)
   Genes: NT05HA_1321

14. 1D-myo-inositol-3-phosphate lyase (isomerizing), EC 5.5.1.4
   beta-D-glucose 6-phosphate(2-) <-> 1D-myo-inositol 3-phosphate(2-)  (intracellular)

Genes: NT05HA_0090, MetaCyc_GHVL_90_MONOMER, NT05HA_1198, NT05HA_1316, MetaCyc_GHVL_1164_MONOMER, MetaCyc_GHVL_1281_MONOMER, NT05HA_1322, NT05HA_1321, NT05HA_1320, NT05HA_1317, NT05HA_1319, MetaCyc_GHVL_1284_MONOMER, NT05HA_1314, MetaCyc_GHVL_1279_MONOMER, MetaCyc_GHVL_1285_MONOMER, MetaCyc_GHVL_1685_MONOMER

Subsystem: Inositol phosphate metabolism